Cardiolipin Biosynthesis CL(18:0/18:1(11Z)/22:5(4Z,7Z,10Z,13Z,16Z)/18:1(11Z)) (SMP0093609, PW094630)

Organism: Rattus norvegicus
Category: Metabolite Pathway / Metabolic

Reactions:
1. NADH + Dihydroxyacetone phosphate + Hydrogen Ion => NAD + Glycerol 3-phosphate; catalyst: Glycerol-3-phosphate dehydrogenase [NAD(+)], cytoplasmic (Gpd1l)
2. Stearoyl-CoA + Glycerol 3-phosphate => Coenzyme A + LPA(18:0/0:0); catalyst: Glycerol-3-phosphate acyltransferase 2, mitochondrial (Gpat2)
3. LPA(18:0/0:0) + cis-Vaccenoyl-CoA => Coenzyme A + PA(18:0/18:1(11Z)); catalyst: 1-acylglycerol-3-phosphate O-acyltransferase 1
4. Transport: PA(18:0/18:1(11Z)) [Mitochondrial Outer Membrane] => PA(18:0/18:1(11Z)) [Mitochondrial Inner Membrane]
5. Cytidine triphosphate + PA(18:0/18:1(11Z)) => CDP-DG(18:0/18:1(11Z)) + Pyrophosphate; catalyst: Phosphatidate cytidylyltransferase (Cds2); EC 2.7.7.41
6. CDP-DG(18:0/18:1(11Z)) + Glycerol 3-phosphate => Cytidine monophosphate + PGP(18:0/18:1(11Z)); catalyst: CDP-diacylglycerol--glycerol-3-phosphate 3-phosphatidyltransferase (Pgs1); EC 2.7.8.5
7. Water + PGP(18:0/18:1(11Z)) => PG(18:0/18:1(11Z)) + Phosphate; catalyst: Phosphatidylglycerophosphatase and protein-tyrosine phosphatase 1 (Ptpmt1)
8. PG(18:0/18:1(11Z)) + CDP-DG(22:5(4Z,7Z,10Z,13Z,16Z)/18:1(11Z)) => Cytidine monophosphate + CL(18:0/18:1(11Z)/22:5(4Z,7Z,10Z,13Z,16Z)/18:1(11Z)); catalyst: Cardiolipin synthase (CMP-forming) (Crls1)

Linked pathways:
Glycolysis via Dihydroxyacetone phosphate

Proteins:
Phosphatidate cytidylyltransferase (Cds2, G3V8W2); Phosphatidylglycerophosphatase and protein-tyrosine phosphatase 1 (Ptpmt1, G3V7B6); CDP-diacylglycerol--glycerol-3-phosphate 3-phosphatidyltransferase (Pgs1, D4A5W8); Cardiolipin synthase (CMP-forming) (Crls1, Q5U2V5); Glycerol-3-phosphate dehydrogenase [NAD(+)] (Gpd1l, D3ZAP9); Glycerol-3-phosphate acyltransferase 2, mitochondrial (Gpat2, D3ZI76); 1-acylglycerol-3-phosphate O-acyltransferase 1

Metabolites:
CDP-DG(18:0/18:1(11Z)); CDP-DG(22:5(4Z,7Z,10Z,13Z,16Z)/18:1(11Z)); CL(18:0/18:1(11Z)/22:5(4Z,7Z,10Z,13Z,16Z)/18:1(11Z)); Coenzyme A; Cytidine monophosphate; Cytidine triphosphate; Dihydroxyacetone phosphate; Glycerol 3-phosphate; Hydrogen Ion; LPA(18:0/0:0); NAD; NADH; PA(18:0/18:1(11Z)); PG(18:0/18:1(11Z)); PGP(18:0/18:1(11Z)); Phosphate; Pyrophosphate; Stearoyl-CoA; Water; cis-Vaccenoyl-CoA

Description:
Cardiolipin (CL) is an important component of the inner mitochondrial membrane where it constitutes about 20% of the total lipid composition. It is essential for the optimal function of numerous enzymes that are involved in mitochondrial energy metabolism (Wikipedia). Cardiolipin biosynthesis occurs mainly in the mitochondria, but there also exists an alternative synthesis route for CDP-diacylglycerol that takes place in the endoplasmic reticulum. This second route may supplement this pathway. All membrane-localized enzymes are coloured dark green in the image. First, dihydroxyacetone phosphate (or glycerone phosphate) from glycolysis is used by the cytosolic enzyme glycerol-3-phosphate dehydrogenase [NAD(+)] to synthesize sn-glycerol 3-phosphate. Second, the mitochondrial outer membrane enzyme glycerol-3-phosphate acyltransferase esterifies an acyl-group to the sn-1 position of sn-glycerol 3-phosphate to form 1-acyl-sn-glycerol 3-phosphate (lysophosphatidic acid or LPA). Third, the enzyme 1-acyl-sn-glycerol-3-phosphate acyltransferase converts LPA into phosphatidic acid (PA or 1,2-diacyl-sn-glycerol 3-phosphate) by esterifying an acyl-group to the sn-2 position of the glycerol backbone. PA is then transferred to the inner mitochondrial membrane to continue cardiolipin synthesis. Fourth, magnesium-dependent phosphatidate cytidylyltransferase catalyzes the conversion of PA into CDP-diacylglycerol. Fifth, CDP-diacylglycerol--glycerol-3-phosphate 3-phosphatidyltransferase synthesizes phosphatidylglycerophosphate (PGP). Sixth, phosphatidylglycerophosphatase and protein-tyrosine phosphatase dephosphorylates PGP to form phosphatidylglycerol (PG). Last, cardiolipin synthase catalyzes the synthesis of cardiolipin by transferring a phosphatidyl group from a second CDP-diacylglycerol to PG. It requires a divalent metal cation cofactor.

References:
PMID 15057822, PMID 22673903, PMID 15489334, PMID 15632090